NAD metabolism in Parageobacillus toebii
Subsystem of Parageobacillus_toebii_MAG_01_testmultiplegenomes (TheMEMOLab/SalmonMicrobialGenomeAtlas_SMGA), a genome-scale metabolic model of Parageobacillus toebii. It holds 16 reactions and 11 genes.

- L-aspartate + H2O + O2 -> Hydrogen peroxide + Ammonium + Oxaloacetate in the cytosol. L-aspartate oxidase (EC 1.4.3.16, 1.4.3.2), encoded by Parageobacillus_toebii_MAG_01__testmultiplegenomes.RAST.CDS.557.
- L-aspartate + Fumarate -> H+ + Iminoaspartate + Succinate in the cytosol. L-aspartate oxidase (EC 1.5.99), no gene assigned.
- L-aspartate + O2 -> Hydrogen peroxide + H+ + Iminoaspartate in the cytosol. L-aspartate oxidase (EC 1.4.3.16), encoded by Parageobacillus_toebii_MAG_01__testmultiplegenomes.RAST.CDS.557.
- ATP + NAD+ -> ADP + H+ + NADP+ in the cytosol. NAD Kinase (EC 2.7.1.23), encoded by Parageobacillus_toebii_MAG_01__testmultiplegenomes.RAST.CDS.92.
- ATP + H+ + NMN <-> NAD+ + Diphosphate in the cytosol. Nicotinamide-Nucleotide Adenylyltransferase, encoded by Parageobacillus_toebii_MAG_01__testmultiplegenomes.RAST.CDS.236 or Parageobacillus_toebii_MAG_01__testmultiplegenomes.RAST.CDS.1312.
- Hydrogen peroxide + H+ + NADH -> 2 H2O + NAD+ in the cytosol. NADH peroxidase, encoded by Parageobacillus_toebii_MAG_01__testmultiplegenomes.RAST.CDS.228 or Parageobacillus_toebii_MAG_01__testmultiplegenomes.RAST.CDS.229.
- phosphate + N-Ribosylnicotinamide <-> H+ + Nicotinamide + alpha-D-Ribose 1-phosphate in the cytosol. Purine-Nucleoside Phosphorylase (EC 2.4.2, 2.4.2.1), encoded by Parageobacillus_toebii_MAG_01__testmultiplegenomes.RAST.CDS.503.
- H2O + Nicotinamide -> Nicotinate + Ammonium in the cytosol. nicotinamidase (EC 3.5.1.19), encoded by Parageobacillus_toebii_MAG_01__testmultiplegenomes.RAST.CDS.1903.
- ATP + H2O + Nicotinate + 5-Phospho-alpha-D-ribose 1-diphosphate -> ADP + Nicotinate D-ribonucleotide + phosphate + Diphosphate in the cytosol. nicotinic acid mononucleotide pyrophosphorylase (EC 6.3.4.21), encoded by Parageobacillus_toebii_MAG_01__testmultiplegenomes.RAST.CDS.1902 or Parageobacillus_toebii_MAG_01__testmultiplegenomes.RAST.CDS.2221.
- ATP + H+ + Nicotinate D-ribonucleotide -> Deamino-NAD+ + Diphosphate in the cytosol. Nicotinate-Nucleotide Adenylyltransferase (EC 2.7.7.1, 2.7.7.18), encoded by Parageobacillus_toebii_MAG_01__testmultiplegenomes.RAST.CDS.1312 or Parageobacillus_toebii_MAG_01__testmultiplegenomes.RAST.CDS.236.
- ATP + Deamino-NAD+ + Ammonium -> AMP + H+ + NAD+ + Diphosphate in the cytosol. NAD synthase (nh3) (EC 6.3.1.5, 6.3.5.1), no gene assigned.
- ATP + Deamino-NAD+ + L-glutamine + H2O -> AMP + L-glutamate + H+ + NAD+ + Diphosphate in the cytosol. NAD Synthase (Glutamine-Hydrolysing) (EC 6.3.5.1), no gene assigned.
- 5,6-Dimethylbenzimidazole + Nicotinate D-ribonucleotide -> N1-(5-Phospho-alpha-D-ribosyl)-5,6-dimethylbenzimidazole + H+ + Nicotinate in the cytosol. Nicotinate-nucleotide dimethylbenzimidazole phosphoribosyltransferase (EC 2.4.2.21), no gene assigned.
- H+ + Nicotinate + 5-Phospho-alpha-D-ribose 1-diphosphate -> Nicotinate D-ribonucleotide + Diphosphate in the cytosol. NAPRTase (EC 2.4.2.11), encoded by Parageobacillus_toebii_MAG_01__testmultiplegenomes.RAST.CDS.1902 or Parageobacillus_toebii_MAG_01__testmultiplegenomes.RAST.CDS.2221.
- H2O + Nicotinate D-ribonucleotide -> Nicotinate D-ribonucleoside + phosphate in the cytosol. Nicotinate D-Ribonucleotide Phosphohydrolase (EC 3.1.3.-, 3.1.3.5), encoded by Parageobacillus_toebii_MAG_01__testmultiplegenomes.RAST.CDS.481.
- H+ + Nicotinate + alpha-D-Ribose 1-phosphate <-> Nicotinate D-ribonucleoside + phosphate in the cytosol. nucleotide phosphatase (EC 2.4.2.1), encoded by Parageobacillus_toebii_MAG_01__testmultiplegenomes.RAST.CDS.503.